Cardiolipin Biosynthesis CL(a-13:0/i-14:0/i-17:0/a-21:0) (SMP0046100, PW047006)

Organism: Homo sapiens
Category: Disease

Description
Cardiolipin (CL) is an important component of the inner mitochondrial membrane where it constitutes about 20% of the total lipid composition. It is essential for the optimal function of numerous enzymes that are involved in mitochondrial energy metabolism. (Wikipedia) Cardiolipin biosynthesis occurs mainly in the mitochondria, but there also exists an alternative synthesis route for CDP-diacylglycerol that takes place in the endoplasmic reticulum. This second route may supplement this pathway. All membrane-localized enzymes are coloured dark green in the image. First, dihydroxyacetone phosphate (or glycerone phosphate) from glycolysis is used by the cytosolic enzyme glycerol-3-phosphate dehydrogenase [NAD(+)] to synthesize sn-glycerol 3-phosphate. Second, the mitochondrial outer membrane enzyme glycerol-3-phosphate acyltransferase esterifies an acyl-group to the sn-1 position of sn-glycerol 3-phosphate to form 1-acyl-sn-glycerol 3-phosphate (lysophosphatidic acid or LPA). Third, the enzyme 1-acyl-sn-glycerol-3-phosphate acyltransferase converts LPA into phosphatidic acid (PA or 1,2-diacyl-sn-glycerol 3-phosphate) by esterifying an acyl-group to the sn-2 position of the glycerol backbone. PA is then transferred to the inner mitochondrial membrane to continue cardiolipin synthesis. Fourth, magnesium-dependent phosphatidate cytidylyltransferase catalyzes the conversion of PA into CDP-diacylglycerol. Fifth, CDP-diacylglycerol--glycerol-3-phosphate 3-phosphatidyltransferase synthesizes phosphatidylglycerophosphate (PGP). Sixth, phosphatidylglycerophosphatase and protein-tyrosine phosphatase dephosphorylates PGP to form phosphatidylglycerol (PG). Last, cardiolipin synthase catalyzes the synthesis of cardiolipin by transferring a phosphatidyl group from a second CDP-diacylglycerol to PG. It requires a divalent metal cation cofactor. Newly synthesized cardiolipins undergo remodeling, a process carried out by the enzyme tafazzin. A mutated tafazzin gene disrupts this post-synthetic remodeling and causes Barth syndrome (BTHS), an X-linked human disease (PMID: 16973164). BTHS patients seem to lack acyl specificity and consequently, many potential cardiolipin species can exist (PMID: 16226238).

Reactions
1. NADH + Dihydroxyacetone phosphate + Hydrogen Ion => NAD + Glycerol 3-phosphate; enzyme: Glycerol-3-phosphate dehydrogenase [NAD(+)], cytoplasmic (GPD1)
2. Anteisotridecanoyl-CoA + Glycerol 3-phosphate => Coenzyme A + LPA(a-13:0/0:0); enzyme: Glycerol-3-phosphate acyltransferase 1, mitochondrial (GPAM)
3. LPA(a-13:0/0:0) + Isotetradecanoyl-CoA => Coenzyme A + PA(a-13:0/i-14:0); enzyme: 1-acyl-sn-glycerol-3-phosphate acyltransferase epsilon (AGPAT5)
4. Cytidine triphosphate + PA(a-13:0/i-14:0) => CDP-DG(a-13:0/i-14:0) + Pyrophosphate; enzyme: Phosphatidate cytidylyltransferase 2 (CDS2); EC 2.7.7.41
5. CDP-DG(a-13:0/i-14:0) + Glycerol 3-phosphate => Cytidine monophosphate + PGP(a-13:0/i-14:0); enzyme: CDP-diacylglycerol--glycerol-3-phosphate 3-phosphatidyltransferase, mitochondrial (PGS1); EC 2.7.8.5
6. Water + PGP(a-13:0/i-14:0) => PG(a-13:0/i-14:0) + Phosphate; enzyme: Phosphatidylglycerophosphatase and protein-tyrosine phosphatase 1 (PTPMT1)
7. PG(a-13:0/i-14:0) + CDP-DG(i-17:0/a-21:0) => Cytidine monophosphate + CL(a-13:0/i-14:0/i-17:0/a-21:0); enzyme: Cardiolipin synthase (CRLS1)

Linked pathways
Glycolysis via Dihydroxyacetone phosphate

Proteins
Phosphatidate cytidylyltransferase 2 (CDS2, O95674); Cardiolipin synthase (CRLS1, Q9UJA2); CDP-diacylglycerol--glycerol-3-phosphate 3-phosphatidyltransferase, mitochondrial (PGS1, Q32NB8); Glycerol-3-phosphate acyltransferase 1, mitochondrial (GPAM, Q9HCL2); Glycerol-3-phosphate dehydrogenase [NAD(+)], cytoplasmic (GPD1, P21695); Phosphatidylglycerophosphatase and protein-tyrosine phosphatase 1 (PTPMT1, Q8WUK0); 1-acyl-sn-glycerol-3-phosphate acyltransferase epsilon (AGPAT5, Q9NUQ2)

Metabolites
Anteisotridecanoyl-CoA; CDP-DG(a-13:0/i-14:0); CDP-DG(i-17:0/a-21:0); CL(a-13:0/i-14:0/i-17:0/a-21:0); Coenzyme A; Cytidine monophosphate; Cytidine triphosphate; Dihydroxyacetone phosphate; Glycerol 3-phosphate; Hydrogen Ion; Isotetradecanoyl-CoA; LPA(a-13:0/0:0); NAD; NADH; PA(a-13:0/i-14:0); PG(a-13:0/i-14:0); PGP(a-13:0/i-14:0); Phosphate; Pyrophosphate; Water

References
PMID 16678169, PMID 21173190, PMID 22409430, PMID 18238778, PMID 16460752, PMID 24549054, PMID 7772607, PMID 14702039, PMID 17974005